SRR9220169.asm1 (Gibbons-Lab/2021_microbiome_course_data): genome-scale metabolic model of an organism or community that the file does not name
File SRR9220169.asm1.xml.gz in the GitHub repository Gibbons-Lab/2021_microbiome_course_data.
Description: This model was built with CarveMe version 1.5.1

The model has 2183 reactions, 1303 metabolites and 693 genes. Metabolites by compartment: cytosol 845, extracellular space 247, periplasm 211.
The model file names no subsystems; reactions are grouped by the subsystem or pathway that their identifiers have in BiGG, VMH, KEGG or MetaCyc, so a group may be only a fragment of its pathway.

Subsystems (reactions, genes):
- Exchange and demand reactions: 248, 0
- Transport: 193, 175
- Transport, Inner Membrane: 173, 123
- Nucleotide Salvage Pathway: 118, 50
- Alternate Carbon Metabolism: 105, 90
- Cofactor and Prosthetic Group Biosynthesis: 97, 69
- Glycerophospholipid metabolism: 94, 15
- Transport, Outer Membrane Porin: 64, 2
- Amino Acid Metabolism: 54, 20
- Transport, extracellular: 51, 51
- Nucleotide Metabolism: 50, 21
- Reactions with no subsystem: 44, 29
- Inorganic Ion Transport and Metabolism: 42, 55
- Cell Envelope Biosynthesis: 41, 26
- Arginine and proline metabolism: 31, 17
- Purine and Pyrimidine Biosynthesis: 29, 32
- Glycolysis / Gluconeogenesis: 27, 39
- Membrane Lipid Metabolism: 25, 10
- Methionine Metabolism: 25, 19
- Cofactor and Prosthetic Group Metabolism: 24, 27
- PHAs Metabolism: 22, 1
- Tyrosine, Tryptophan, and Phenylalanine Metabolism: 21, 19
- Pyruvate metabolism: 19, 27
- Oxidative Phosphorylation: 19, 22
- Cysteine Metabolism: 17, 13
- Valine, leucine, and isoleucine metabolism: 16, 7
- Amino acids and related molecules: 16, 8
- Murein Recycling: 15, 16
- Butanoate metabolism: 15, 10
- Nucleotides and nucleic acids: 14, 8
- Purine metabolism: 14, 9
- Threonine and Lysine Metabolism: 14, 15
- Carbohydrate Metabolism: 13, 12
- Carbohydrates and related molecules: 13, 11
- Pentose phosphate pathway: 13, 18
- Murein Biosynthesis: 12, 9
- Transport, Outer Membrane: 11, 0
- Lipid Metabolism: 11, 7
- Folate Metabolism: 11, 10
- ATP-driven transport: 11, 14
- Glycine and Serine Metabolism: 10, 10
- Fructose and mannose metabolism: 9, 8
- Alanine and Aspartate Metabolism: 9, 12
- Starch and sucrose metabolism: 8, 10
- Lysine metabolism: 8, 3
- Valine, leucine and isoleucine degradation: 8, 8
- Nitrogen metabolism: 8, 6
- Iron uptake and metabolism: 8, 5
- Fatty Acid Metabolism: 8, 2
- Glutamate metabolism: 8, 13
- Metabolite Repair: 8, 2
- Secondary transporters: 7, 6
- Nucleotides: 7, 5
- Citric Acid Cycle: 7, 7
- Glycine, serine and threonine metabolism: 7, 9
- Galactose metabolism: 7, 8
- Pyrimidine metabolism: 7, 5
- Sterol Biosynthesis: 7, 4
- Histidine metabolism: 7, 3
- Energy Production and Conversion: 6, 7
- Methylglyoxal Metabolism: 6, 8
- Folate biosynthesis: 6, 1
- Glyoxylate and dicarboxylate metabolism: 6, 5
- Vitamins and Cofactor Biosynthesis: 5, 2
- PEP-dependent transporter: 5, 17
- Cell Wall/Membrane/Envelope Metabolism: 5, 5
- Fatty acid activation: 5, 3
- Transport, ABC system: 4, 4
- Lysine biosynthesis: 4, 3
- Redox Metabolism: 4, 5
- Alternate Carbon and Nitrogen source, Amines and Polyamines Metabolism: 4, 1
- Membrane bioenergetics: 4, 4
- One carbon pool by folate: 4, 2
- Polyprenyl Metabolism: 4, 2
- Fatty acid synthesis: 4, 7
- Xylan Metabolism: 4, 1
- Glyoxylate Metabolism: 4, 4
- Anaplerotic Reactions: 4, 3
- Amino acid metabolism: Valine, Leucine and Isoleucine biosynthesis: 3, 2
- Riboflavin metabolism: 3, 5
- Propanoate metabolism: 3, 2
- Purine metabolism (De novo): 3, 4
- Glycerolipid metabolism: 3, 6
- Phenylalanine, tyrosine and tryptophan biosynthesis: 3, 2
- Cell Envelope Biosynthesis, Cellulose Metabolism: 3, 2
- Transport of unknown mechanism: 3, 1
- Pyrimidine catabolism: 3, 2
- NAD Metabolism: 3, 3
- Thiamine metabolism: 3, 2
- Central Metabolism: 2, 2
- Ubiquinone and other terpenoid-quinone biosynthesis: 2, 2
- Selenoamino acid metabolism: 2, 3
- Coenzymes and prosthetic groups: 2, 2
- Arabinogalactan biosynthesis: 2, 0
- Stickland Reaction: 2, 2
- ROS Detoxification: 2, 2
- Cholesterol metabolism: 2, 4
- Terpenoid backbone biosynthesis: 2, 2
- Glucan Metabolism: 2, 1
- Glutathione metabolism: 2, 1
- Nicotinate and nicotinamide metabolism: 2, 1
- Channel-type facilitator: 2, 5
- Biomass and maintenance functions: 2, 2
- TCA cycle: 2, 5
- Gluconeogenesis: 2, 2
- Aromatic Compounds Degradation, Phenylacetyl CoA Catabolom: 2, 1
- Aminosugar metabolism: 2, 4
- 1 2 Propanediol Catabolism: 1, 0
- Benzoate degradation: 1, 1
- Urea cycle and metabolism of amino groups: 1, 0
- Alternate Carbon and Nitrogen source, Hydroxy proline metabolism: 1, 1
- PHB byosynthesis: 1, 1
- Aminosugars metabolism: 1, 1
- Alternate Carbon, Butanediol Metabolism: 1, 2
- Pyruvate Met: 1, 1
- Vitamins & Cofactor Biosynthesis: 1, 1
- IMP Biosynthesis: 1, 2
- Ubiquinone Biosynthesis: 1, 0
- Cofactor and Prosthetic Group Biosynthesis, Pantothenate and CoA Biosynthesis: 1, 1
- Sulfur metabolism: 1, 1
- Pentose and glucuronate interconversions: 1, 2
- ARG transport: 1, 1
- Alternate Carbon and Nitrogen source, Ectoine Metabolism: 1, 1
- Other Amino Acid Metabolism: 1, 1
- Pyrimidine Biosynthesis: 1, 1
- Phenylacetyl-CoA pathway: 1, 0
- Methionine Salvage: 1, 0
- Fatty Acid Degradation: 1, 3
- Methane metabolism: 1, 2
- Phosphate and sulfur: 1, 0
- Putative Transporters: 1, 1
- Teichoic acid biosynthesis: 1, 1
- Sulfite metabolism: 1, 0
- Lipids: 1, 7
- Fatty acid elongation: 1, 7
- L-alpha-aminoadipic acid (L-AAA) biosynthesis: 1, 0
- Laminarine Metabolism: 1, 1
- Membrane Metabolism: 1, 1
- Cofactor and Prosthetic Group Biosynthesis, Terpenoid backbone biosynthesis: 1, 1
- Inositol phosphate metabolism: 1, 1
- Other: 1, 0
- ORN transport: 1, 1
- Transport, solvent extrusion: 1, 1
- Phenylalanine metabolism: 1, 0
- Pantothenate and CoA biosynthesis: 1, 0
- CoA Biosynthesis: 1, 1
- Translation: 1, 2
- Raffinose Metabolism: 1, 1
- Alternate Carbon source: 1, 1
- Oxidoreduction of electron transfer metabolites: 1, 2
- MAL transport: 1, 0
- Tryptophan metabolism: 1, 3
- Amino sugar and nucleotide sugar metabolism: 1, 1

Biomass reaction Biomass reaction: 0.000223 10-Formyltetrahydrofolate + 0.513689 L-Alanine + 0.000223 S-Adenosyl-L-methionine + 0.295792 L-Arginine + 0.241055 L-Asparagine + 0.241055 L-Aspartate + 54.1248 ATP + 0.005205 Calcium + 0.005205 Chloride + 0.000576 Coenzyme A + 0.0001 Co2+ + 0.133508 CTP + 0.000709 Copper + 0.09158 L-Cysteine + 0.026166 DATP + 0.027017 DCTP + 0.027017 DGTP + 0.026166 DTTP + 0.000223 Flavin adenine dinucleotide oxidized + 0.006715 Fe2+ + 0.007808 Iron (Fe3+) + 0.26316 L-Glutamine + 0.26316 L-Glutamate + 0.612638 Glycine + 0.215096 GTP + 48.6015 H2O + 0.094738 L-Histidine + 0.290529 L-Isoleucine + 0.195193 Potassium + 0.450531 L-Leucine + 0.343161 L-Lysine + 0.153686 L-Methionine + 0.008675 Magnesium + 0.000223 5,10-Methylenetetrahydrofolate + 0.000691 Manganese + 0.0001 Menaquinol 8 + 0.001831 Nicotinamide adenine dinucleotide + 0.000447 Nicotinamide adenine dinucleotide phosphate + 0.185265 L-Phenylalanine + 0.221055 L-Proline + 0.000223 Pyridoxal 5'-phosphate + 0.000223 Riboflavin C17H20N4O6 + 0.215792 L-Serine + 0.004338 Sulfate + 0.000223 5,6,7,8-Tetrahydrofolate + 0.000223 Thiamine diphosphate + 0.253687 L-Threonine + 0.056843 L-Tryptophan + 0.137896 L-Tyrosine + 0.1 Undecaprenyl-diphospho-N-acetylmuramoyl-(N-acetylglucosamine)-L-ala-D-glu-meso-2,6-diaminopimeloyl-D-ala-D-ala + 0.144104 UTP + 0.423162 L-Valine + 0.000341 Zinc => 53.95 ADP + 53.95 H+ + 53.9457 Phosphate + 0.773903 Diphosphate